CP058975 (sDiegoMart/coralme): Citric Acid Cycle
Organism: an organism or community that the file does not name
7 reactions and 11 genes.
The model file names no subsystems; reactions are grouped by the subsystem or pathway that their identifiers have in BiGG, VMH, KEGG or MetaCyc, so a group may be only a fragment of its pathway.

1. Fumarase (FUM), EC 4.2.1.2
   H2O + Fumarate <-> L-Malate  (cytosol)
   Genes: G_PA14_53220 or G_PA14_56300 or G_PA14_58030

2. Malate dehydrogenase (ubiquinone 8 as acceptor) (MDH2), EC 1.1.5.4
   L-Malate + Ubiquinone-8 -> Oxaloacetate + Ubiquinol-8  (cytosol)
   Genes: G_PA14_19470 or G_PA14_61400

3. Citrate synthase (CS), EC 2.3.3.1, 2.3.3.16, 2.3.3.3
   H2O + Acetyl-CoA + Oxaloacetate -> H+ + CoA + Citrate  (cytosol)
   Genes: G_PA14_44070

4. Aconitase (half-reaction A, Citrate hydro-lyase) (ACONTa), EC 4.2.1.3, 4.2.1.99
   Citrate <-> H2O + Cis-Aconitate  (cytosol)
   Genes: G_PA14_41470 or G_PA14_44290

5. Aconitase (half-reaction B, Isocitrate hydro-lyase) (ACONTb), EC 4.2.1.3, 4.2.1.99
   H2O + Cis-Aconitate <-> Isocitrate  (cytosol)
   Genes: G_PA14_41470 or G_PA14_44290

6. Isocitrate dehydrogenase (NADP) (ICDHyr), EC 1.1.1.42
   NADP+ + Isocitrate <-> NADPH + 2-Oxoglutarate + CO2  (cytosol)
   Genes: G_PA14_30180 or G_PA14_30190

7. Oxoglutarate dehydrogenase (dihydrolipoamide S-succinyltransferase) (AKGDb), EC 2.3.1.61
   CoA + S Succinyldihydrolipoamide -> Succinyl-CoA + Dihydrolipoamide  (cytosol)
   Genes: G_PA14_44000